Streptomycin biosynthesis in Faecalibacterium prausnitzii
Subsystem of 853.268 (emmamglass/ProbioticsAndWomensHealth), a genome-scale metabolic model of Faecalibacterium prausnitzii. It holds 5 reactions and 12 genes.
The model file names no subsystems; reactions are grouped by the subsystem or pathway that their identifiers have in BiGG, VMH, KEGG or MetaCyc, so a group may be only a fragment of its pathway.
Identifiers like pbh:AAW51_3022 are KEGG genes, often of other species, which seem to stand in for this genome's matching genes.

reaction | equation | compartment | EC | gene rule | PMID
Hexokinase | ATP + D-Glucose <=> ADP + H+ + D-glucose-6-phosphate | cytosol | 2.7.1.1, 2.7.1.2 | pbh:AAW51_3022 or fpra:CG447_00785 or myl:C3E77_01360 or buz:AYM40_03890 or hsc:HVS_15220 or fpr:FP2_31340 or lcr:LCRIS_00900 | -
Dttp:Alpha-D-Glucose-1-Phosphate Thymidylyltransferase | Glucose-1-phosphate + TTP <=> PPi + dTDPglucose | cytosol | 2.7.7.24 | fpr:FP2_26550 | -
Dtdp-Glucose 4,6-Dehydratase | dTDPglucose => dTDP-4-oxo-6-deoxy-D-glucose + H2O | cytosol | 4.2.1.46 | fpr:FP2_26570 | -
dTDP-4-dehydro-6-deoxy-D-glucose 3,5-epimerase | dTDP-4-oxo-6-deoxy-D-glucose <=> dTDP-4-oxo-L-rhamnose | cytosol | 5.1.3.13 | fpra:CG447_10875 | -
Dtdp-4-Dehydrorhamnose Reductase | NADPH + dTDP-4-oxo-L-rhamnose + H+ <=> NADP + dTDP-rhamnose | cytosol | 1.1.1.133 | fpra:CG447_00840 or fpra:CG447_05935 | -